One subsystem of AGORA 1.03 Corynebacterium ureicelerivorans, a genome-scale metabolic model of Corynebacterium ureicelerivorans: 10 reactions and 9 genes.

- L-Glutamate 1-semialdehyde <=> 5-Amino-4-oxopentanoate in the cytosol. glutamate-1-semialdehyde aminotransferase (EC 5.4.3.8), encoded by g.244935.CDS.515.
- 2 5-Amino-4-oxopentanoate => 2 H2O + H+ + Porphobilinogen in the cytosol. Porphobilinogen Synthase (EC 4.2.1.24), encoded by g.244935.CDS.881.
- H2O + 4 Porphobilinogen => Hydroxymethylbilane + 4 Ammonium in the cytosol. Hydroxymethylbilane Synthase (EC 2.5.1.61, 4.3.1.8), encoded by g.244935.CDS.646.
- Hydroxymethylbilane => H2O + Uroporphyrinogen III in the cytosol. Uroporphyrinogen-Iii Synthase (EC 4.2.1.75), encoded by g.244935.CDS.230.
- 4 H+ + Uroporphyrinogen III => 4 CO2 + Coproporphyrinogen III in the cytosol. Uroporphyrinogen Decarboxylase (Uroporphyrinogen Iii) (EC 4.1.1.37), encoded by g.244935.CDS.347.
- Coproporphyrinogen III + 2 H+ + O2 => 2 CO2 + 2 H2O + Protoporphyrinogen IX in the cytosol. Coproporphyrinogen Oxidase (O2 Required) (EC 1.3.3.3), encoded by g.244935.CDS.1718.
- 3 O2 + 2 Protoporphyrinogen IX => 6 H2O + 2 Protoporphyrin in the cytosol. protoporphyrin hydrolase, encoded by g.244935.CDS.979.
- Fe2+ + Protoporphyrin => 2 H+ + Protoheme in the cytosol. Ferrochelatase, Cytosol, encoded by g.244935.CDS.1809.
- Farnesyl diphosphate + H2O + Protoheme => Heme O + Diphosphate in the cytosol. Heme O synthase (EC 2.5.1.-), encoded by g.244935.CDS.1264.
- UroporphyrinogenI + 4 H+ => 4 CO2 + Coproporphyrinogen I in the cytosol. uroporphyrinogen decarboxylase (uroporphyrinogen I), encoded by g.244935.CDS.347.

Subsystem: Heme synthesis